iCN718 strain model 557600.4: Fatty acid biosynthesis
Organism: Acinetobacter baumannii strain 557600.4
4 reactions and 16 genes.

1. Acetyl-CoA carboxylase, EC 6.4.1.2
   Acetyl-CoA + ATP C10H12N5O13P3 + Bicarbonate => ADP C10H12N5O10P2 + H+ + Malonyl CoA C24H33N7O19P3S + Phosphate  (cytosol)
   Genes: (ABAYE0614 or ABAYE1537 or ABAYE1538 or ABAYE3153) and (ABAYE1537 or ABAYE2291 or ABAYE2438)

2. Malonyl-CoA-ACP transacylase, EC 2.3.1.-, 2.3.1.0, 2.3.1.39
   Acyl carrier protein + Malonyl CoA C24H33N7O19P3S => CoA + Malonyl-[acyl-carrier protein]  (cytosol)
   Genes: ABAYE2227 or ABAYE2993

3. Acetyl-CoA ACP transacylase, EC 2.3.1.-, 2.3.1.179, 2.3.1.180
   Acyl carrier protein + Acetyl-CoA => Acetyl-ACP + CoA  (cytosol)
   Genes: ABAYE2562

4. PPACO
   Acyl carrier protein + Propanoyl-CoA => CoA + Propanoyl-ACP  (cytosol)
   Genes: ABAYE1514 or ABAYE1706 or ABAYE2246 or (ABAYE2992 and ABAYE3250 and ABAYE2951 and ABAYE2562 and ABAYE1586)

Genes: ABAYE0614, ABAYE1537, ABAYE1538, ABAYE3153, ABAYE2291, ABAYE2438, ABAYE2227, ABAYE2993, ABAYE2562, ABAYE1514, ABAYE1706, ABAYE2246, ABAYE2992, ABAYE3250, ABAYE2951, ABAYE1586